Lactobacillus rhamnosus strain Lrh45 (Tjmoutinho/Lactobacillus): Naphthalene degradation
Organism: Lacticaseibacillus rhamnosus
7 reactions and 3 genes.
The model file names no subsystems; reactions are grouped by the subsystem or pathway that their identifiers have in BiGG, VMH, KEGG or MetaCyc, so a group may be only a fragment of its pathway.

1. rxn04723, EC 1.2.1.-
   H2O + NAD + 3-Methylsalicylaldehyde <=> NADH + 2 H+ + 3-Methylsalicylate  (cytosol)
   Genes: 47715_._174_._peg_._1177

2. (2-naphthyl)methanol:NAD+ oxidoreductase, EC 1.1.1.1
   NAD + (2-Naphthyl)methanol <=> NADH + H+ + 2-Naphthaldehyde  (cytosol)
   Genes: 47715_._174_._peg_._247 or 47715_._174_._peg_._2834

3. rxn04737, EC 1.2.1.-
   H2O + NAD + 2-Naphthaldehyde <=> NADH + 2 H+ + 2-Naphthoic acid  (cytosol)
   Genes: 47715_._174_._peg_._1177

4. salicylaldehyde:NAD+ oxidoreductase, EC 1.2.1.-, 1.2.1.65
   H2O + NAD + Salicylaldehyde <=> NADH + 2 H+ + SALC  (cytosol)
   Genes: 47715_._174_._peg_._1177

5. 1-hydroxymethylnaphthalene:NAD+ oxidoreductase, EC 1.1.1.1
   NAD + 1-Naphthalenemethanol <=> NADH + H+ + 1-Naphthaldehyde  (cytosol)
   Genes: 47715_._174_._peg_._247 or 47715_._174_._peg_._2834

6. rxn04727, EC 1.2.1.-
   H2O + NAD + 1-Naphthaldehyde <=> NADH + 2 H+ + 1-Naphthoic acid  (cytosol)
   Genes: 47715_._174_._peg_._1177

7. rxn04744, EC 1.2.1.-
   H2O + NAD + 4-Hydroxymethylsalicylaldehyde <=> NADH + 2 H+ + 4-Hydroxymethylsalicylate  (cytosol)
   Genes: 47715_._174_._peg_._1177

Genes: 47715_._174_._peg_._1177, 47715_._174_._peg_._247, 47715_._174_._peg_._2834